FNED7-bin-6_model_KBase_model (celawson87/reverseEcology): Citrate cycle (TCA cycle)
Organism: an organism or community that the file does not name
8 reactions and 8 genes.
The model file names no subsystems; reactions are grouped by the subsystem or pathway that their identifiers have in BiGG, VMH, KEGG or MetaCyc, so a group may be only a fragment of its pathway.

- NAD + L-Malate <-> NADH + Oxaloacetate + H+ in the cytosol_0. (S)-malate:NAD+ oxidoreductase (EC 1.1.1.299, 1.1.1.37), encoded by ((FNED7-bin-6.genome.CDS.1990)) or ((FNED7-bin-6.genome.CDS.1990)).
- H2O + Acetyl-CoA + Oxaloacetate -> CoA + H+ + Citrate in the cytosol_0. acetyl CoA oxaloacetate C acetyltransferase thioester hydrolysing (EC 2.3.3.1, 2.3.3.16, 2.3.3.3), encoded by ((FNED7-bin-6.genome.CDS.1585)) or ((FNED7-bin-6.genome.CDS.1827)).
- ATP + CoA + Succinate <-> ADP + Phosphate + Succinyl-CoA in the cytosol_0. Succinate:CoA ligase (ADP-forming) (EC 6.2.1.5), encoded by (FNED7-bin-6.genome.CDS.1996) and (FNED7-bin-6.genome.CDS.1997).
- L-Malate <-> H2O + Fumarate in the cytosol_0. S malate hydro lyase fumarate forming (EC 4.2.1.2), encoded by FNED7-bin-6.genome.CDS.1511.
- NADP + Isocitrate <-> NADPH + H+ + Oxalosuccinate in the cytosol_0. Isocitrate:NADP+ oxidoreductase (decarboxylating) (EC 1.1.1.42), encoded by FNED7-bin-6.genome.CDS.1989.
- H+ + Oxalosuccinate -> CO2 + 2-Oxoglutarate in the cytosol_0. oxalosuccinate carboxy lyase 2 oxoglutarate forming (EC 1.1.1.42, 4.1.1.-), encoded by FNED7-bin-6.genome.CDS.1989.
- 2-Oxoglutarate + TPP + H+ -> CO2 + 3-Carboxy-1-hydroxypropyl-ThPP in the cytosol_0. 2-Oxoglutarate:Thiamin diphosphate 2-oxidoreductase(decarboxylating (EC 1.2.4.2), encoded by FNED7-bin-6.genome.CDS.1473.
- Lipoamide + 3-Carboxy-1-hydroxypropyl-ThPP <-> TPP + S-Succinyldihydrolipoamide in the cytosol_0. 3-Carboxy-1-hydroxypropyl-ThPP:lipoamde (EC 1.2.4.2), encoded by FNED7-bin-6.genome.CDS.1473.